CP063780 (sDiegoMart/coralme): Transport, Outer Membrane
Organism: an organism or community that the file does not name
40 reactions and 15 genes.
The model file names no subsystems; reactions are grouped by the subsystem or pathway that their identifiers have in BiGG, VMH, KEGG or MetaCyc, so a group may be only a fragment of its pathway.

1. Protocatechuate outher membrane transport (3_4DHBZt2)
   3,4-Dihydroxybenzoate [extracellular space] <=> 3,4-Dihydroxybenzoate [periplasm]
   Genes: G_PA14_03590

2. 3-methylbutanoic acid transport via diffusion (extracellular to periplasm) (3MBtex)
   3-Methylbutanoic acid [extracellular space] <=> 3-Methylbutanoic acid [periplasm]

3. 3OXOADPt LPAREN ex RPAREN (3OXOADPt_ex)
   3-Oxoadipate [extracellular space] <=> 3-Oxoadipate [periplasm]

4. 4-Hydroxybenzoate transport (extracellular) (4HBZtex)
   4-Hydroxybenzoate [extracellular space] <=> 4-Hydroxybenzoate [periplasm]
   Genes: G_PA14_02980

5. Adenosine transport via diffusion (extracellular to periplasm) (ADNtex)
   Adenosine [extracellular space] <=> Adenosine [periplasm]
   Genes: G_PA14_02060

6. Benzoate transport via diffusion (extracellular to periplasm) (BZtex)
   Benzoate [extracellular space] <=> Benzoate [periplasm]

7. CHOLS LPAREN ex RPAREN (CHOLS_ex)
   Choline sulfate [extracellular space] <=> Choline sulfate [periplasm]

8. Chloramphenicol transport via TolC system (CMtpp)
   H+ [periplasm] + Chloramphenicol [periplasm] => H+ [cytosol] + Chloramphenicol [extracellular space]
   Genes: (G_PA14_05530 and G_PA14_05540 and G_PA14_05550) or (G_PA14_57880 and G_PA14_57870 and G_PA14_57850)

9. Fatty acid (dodecanoate) transport via facilitated irreversible diffusion (extracellular to periplasm) (DDCAtexi)
   Dodecanoate (n-C12:0) [extracellular space] => Dodecanoate (n-C12:0) [periplasm]
   Genes: G_PA14_60730

10. Ferric-dicitrate transport via ton system (extracellular) (FE3DCITtonex)
   H+ [periplasm] + Fe(III)dicitrate [extracellular space] => H+ [cytosol] + Fe(III)dicitrate [periplasm]
   Genes: G_PA14_13430 or G_PA14_21730

11. Guanine transport via diffusion (extracellular to periplasm) (GUAtex)
   Guanine [extracellular space] <=> Guanine [periplasm]
   Genes: G_PA14_02060

12. Hexadecanoate transport via facilitated irreversible diffusion (extracellular to periplasm) (HDCAtexi)
   Hexadecanoate (n-C16:0) [extracellular space] => Hexadecanoate (n-C16:0) [periplasm]
   Genes: G_PA14_60730

13. Hexadecenoate transport via facilitated irreversible diffusion (extracellular to periplasm) (HDCEAtexi)
   Hexadecenoate (n-C16:1) [extracellular space] => Hexadecenoate (n-C16:1) [periplasm]
   Genes: G_PA14_60730

14. 4-hydroxyphenylacetate transport via diffusion (extracellular to periplasm) (HPAtex)
   4-Hydroxyphenylacetate [extracellular space] <=> 4-Hydroxyphenylacetate [periplasm]

15. Inosine transport via diffusion (extracellular to periplasm) (INStex)
   Inosine [extracellular space] <=> Inosine [periplasm]
   Genes: G_PA14_02060

16. Maltohexaose transport via diffusion (extracellular to periplasm) irreversible (MALTHXtexi)
   Maltohexaose [extracellular space] => Maltohexaose [periplasm]

17. Octadecanoate transport via facilitated irreversible diffusion (extracellular to periplasm) (OCDCAtexi)
   Octadecanoate (n-C18:0) [extracellular space] => Octadecanoate (n-C18:0) [periplasm]
   Genes: G_PA14_60730

18. Octadecenoate (n-C18:1) transport via facilitated irreversible diffusion (extracellular to periplasm) (OCDCEAtexi)
   Octadecenoate (n-C18:1) [extracellular space] => Octadecenoate (n-C18:1) [periplasm]
   Genes: G_PA14_60730

19. Protoheme transport irreversible out via diffusion (periplasm to extracellular) (PHEMEtiex)
   Protoheme [periplasm] => Protoheme [extracellular space]

20. Toluene  outer membrane porin transport (TOLtex)
   Toluene [extracellular space] <=> Toluene [periplasm]

21. Tetradecanoate transport via facilitated irreversible diffusion (extracellular to periplasm) (TTDCAtexi)
   Tetradecanoate (n-C14:0) [extracellular space] => Tetradecanoate (n-C14:0) [periplasm]
   Genes: G_PA14_60730

22. Tetradecenoate transport via facilitated irreversible diffusion (extracellular to periplasm) (TTDCEAtexi)
   Tetradecenoate (n-C14:1) [extracellular space] => Tetradecenoate (n-C14:1) [periplasm]
   Genes: G_PA14_60730

23. Tetracycline transport via TolC system (TTRCYCtpp)
   H+ [periplasm] + Tetracycline [periplasm] => H+ [cytosol] + Tetracycline [extracellular space]
   Genes: (G_PA14_05530 and G_PA14_05540 and G_PA14_05550) or (G_PA14_57880 and G_PA14_57870 and G_PA14_57850)

24. Uridine transport via diffusion (extracellular to periplasm) (URItex)
   Uridine [extracellular space] <=> Uridine [periplasm]
   Genes: G_PA14_02060

25. Vanillate transport via diffusion  extracellular to periplasm (VANLTtex)
   Vanillate [extracellular space] <=> Vanillate [periplasm]
   Genes: G_PA14_02980

26. R 3 Hydroxy acid transport diffusion C40  extracellular to periplasm (RHA40tex)
   (R)-3-Hydroxybutanoate [periplasm] <=> (R)-3-Hydroxybutanoate [extracellular space]

27. Minocycline transport via TolC system (MINCYCtpp)
   H+ [periplasm] + Minocycline [periplasm] => H+ [cytosol] + Minocycline [extracellular space]
   Genes: (G_PA14_05530 and G_PA14_05550 and G_PA14_05540) or (G_PA14_05530 and G_PA14_65750 and G_PA14_05540)

28. Doxorubicin transport via TolC system (DOXRBCNtpp)
   H+ [periplasm] + Doxorubicin [periplasm] => H+ [cytosol] + Doxorubicin [extracellular space]
   Genes: (G_PA14_05530 and G_PA14_05550 and G_PA14_05540) or (G_PA14_05530 and G_PA14_65750 and G_PA14_05540)

29. Fusidic acid transport via TolC system (FUSAtpp)
   H+ [periplasm] + Fusidic acid [periplasm] => H+ [cytosol] + Fusidic acid [extracellular space]
   Genes: (G_PA14_05530 and G_PA14_65750 and G_PA14_05540) or (G_PA14_05530 and G_PA14_65750)

30. Diphosphate transporter  periplasm (PPItex_1)
   Diphosphate [extracellular space] <=> Diphosphate [periplasm]
   Genes: G_PA14_21620

31. Ketogluconate transport via diffusion  extracellular to periplasm (2DHGLCNtex)
   2-Dehydro-D-gluconate [extracellular space] <=> 2-Dehydro-D-gluconate [periplasm]

32. Deoxyuridine transport via diffusion (extracellular to periplasm) (DURItex)
   Deoxyuridine [extracellular space] <=> Deoxyuridine [periplasm]

33. Deoxycytidine transport via diffusion (extracellular to periplasm) (DCYTtex)
   Deoxycytidine [extracellular space] <=> Deoxycytidine [periplasm]

34. Butanediol transporter  external (BTDDtex)
   R R 2 3 Butanediol [extracellular space] <=> R R 2 3 Butanediol [periplasm]

35. Oxalate:Formate antiporter (extracellular to periplasm) (OXFOtex)
   Oxalate [periplasm] => Oxalate [extracellular space]

36. Nitrogen transport (N2tex)
   Nitrogen [extracellular space] <=> Nitrogen [periplasm]

37. Rifampin transport via TolC system (RFAMPtpp)
   H+ [periplasm] + Rifampin [periplasm] => H+ [cytosol] + Rifampin [extracellular space]
   Genes: (G_PA14_05530 and G_PA14_65750 and G_PA14_05540) or (G_PA14_05530 and G_PA14_65750)

38. Rifampin transport via diffusion (extracellular to periplasm) (RFAMPtex)
   Rifampin [extracellular space] <=> Rifampin [periplasm]
   Genes: G_PA_s0001

39. Novobiocin transport via TolC system (NOVBCNtpp)
   H+ [periplasm] + Novobiocin [periplasm] => H+ [cytosol] + Novobiocin [extracellular space]
   Genes: G_PA14_05530 and G_PA14_05550 and G_PA14_05540

40. Novobiocin transport via diffusion (extracellular to periplasm) (NOVBCNtex)
   Novobiocin [extracellular space] <=> Novobiocin [periplasm]
   Genes: G_PA_s0001

Genes: G_PA14_03590, G_PA14_02980, G_PA14_02060, G_PA14_05530, G_PA14_05540, G_PA14_05550, G_PA14_57880, G_PA14_57870, G_PA14_57850, G_PA14_60730, G_PA14_13430, G_PA14_21730, G_PA14_65750, G_PA_s0001, G_PA14_21620